One subsystem of AGORA2 Escherichia coli P0304816 6, a genome-scale metabolic model of Escherichia coli P0304816 6, version 2.01: 1145 reactions (part 1 of 5).

1. 1,5-Diaminopentane diffusion extracellular to periplasm
   1,5-Diaminopentane [extracellular space] <=> 1,5-Diaminopentane [periplasm]

2. Lysine/Cadaverine antiporter, periplasmatic
   1,5-Diaminopentane [cytosol] + H+ [periplasm] + L-lysine [periplasm] <=> 1,5-Diaminopentane [periplasm] + H+ [cytosol] + L-lysine [cytosol]

3. L-lysine reversible transport via proton symport, periplasmatic
   H+ [periplasm] + L-lysine [periplasm] <=> H+ [cytosol] + L-lysine [cytosol]

4. L-lysine transport out via proton antiport (cytoplasm to extracellular), periplasmatic
   H+ [periplasm] + L-lysine [cytosol] => H+ [cytosol] + L-lysine [periplasm]

5. L-lysine diffusion extracellular to periplasm
   L-lysine [extracellular space] <=> L-lysine [periplasm]

6. 1,5-Diaminopentane (cadaverine) export, periplasmatic
   1,5-Diaminopentane [cytosol] => 1,5-Diaminopentane [periplasm]

7. 1-hydroxy S-ibuprofen-glucuronide diffusion extracellular to periplasm
   1-hydroxy S-ibuprofen-glucuronide [extracellular space] <=> 1-hydroxy S-ibuprofen-glucuronide [periplasm]

8. Glucuronate transport in via proton symport (in),1-hydroxy S-ibuprofen-glucuronide, periplasmatic
   1-hydroxy S-ibuprofen-glucuronide [periplasm] + H+ [periplasm] => 1-hydroxy S-ibuprofen-glucuronide [cytosol] + H+ [cytosol]

9. beta-glucuronidase reaction product export,1-hydroxy S-ibuprofen, periplasmatic
   1-hydroxy S-ibuprofen [cytosol] => 1-hydroxy S-ibuprofen [periplasm]

10. 1-hydroxy S-ibuprofen diffusion extracellular to periplasm
   1-hydroxy S-ibuprofen [extracellular space] <=> 1-hydroxy S-ibuprofen [periplasm]

11. 1-OH-midazolam-glucuronide diffusion extracellular to periplasm
   1-OH-midazolam-glucuronide [extracellular space] <=> 1-OH-midazolam-glucuronide [periplasm]

12. Glucuronate transport in via proton symport 1-OH-midazolam-glucuronide, periplasmatic
   1-OH-midazolam-glucuronide [periplasm] + H+ [periplasm] => 1-OH-midazolam-glucuronide [cytosol] + H+ [cytosol]

13. beta-glucuronidase reaction product export 1-OH-midazolam, periplasmatic
   1-OH-midazolam [cytosol] => 1-OH-midazolam [periplasm]

14. 1-OH-midazolam diffusion extracellular to periplasm
   1-OH-midazolam [extracellular space] <=> 1-OH-midazolam [periplasm]

15. 2-Dehydro-3-deoxy-D-gluconate diffusion extracellular to periplasm
   2-Dehydro-3-deoxy-D-gluconate [extracellular space] <=> 2-Dehydro-3-deoxy-D-gluconate [periplasm]

16. 2-dehydro-3-deoxy-D-gluconate transport via proton symport, reversible, periplasmatic
   2-Dehydro-3-deoxy-D-gluconate [periplasm] + H+ [periplasm] <=> 2-Dehydro-3-deoxy-D-gluconate [cytosol] + H+ [cytosol]

17. 2-Demethylmenaquinone 8 diffusion extracellular to periplasm
   2-Demethylmenaquinone 8 [extracellular space] <=> 2-Demethylmenaquinone 8 [periplasm]

18. 2-Demethylmenaquinone 8 uptake via ABC transporter, periplasmatic
   2-Demethylmenaquinone 8 [periplasm] + ATP [cytosol] + H2O [cytosol] => 2-Demethylmenaquinone 8 [cytosol] + ADP [cytosol] + H+ [cytosol] + phosphate [cytosol]

19. 2-hydroxy-atorvastatin-acyl-glucuronide diffusion extracellular to periplasm
   2-hydroxy-atorvastatin-acyl-glucuronide [extracellular space] <=> 2-hydroxy-atorvastatin-acyl-glucuronide [periplasm]

20. Glucuronate transport in via proton symport 2-hydroxy-atorvastatin-acyl-glucuronide, periplasmatic
   2-hydroxy-atorvastatin-acyl-glucuronide [periplasm] + H+ [periplasm] => 2-hydroxy-atorvastatin-acyl-glucuronide [cytosol] + H+ [cytosol]

21. beta-glucuronidase reaction product export 2-hydroxy-atorvastatin-acid / ortho-hydroxy-atorvastatin acid, periplasmatic
   2-hydroxy-atorvastatin-acid / ortho-hydroxy-atorvastatin acid [cytosol] => 2-hydroxy-atorvastatin-acid / ortho-hydroxy-atorvastatin acid [periplasm]

22. 2-hydroxy-atorvastatin-acid / ortho-hydroxy-atorvastatin acid diffusion extracellular to periplasm
   2-hydroxy-atorvastatin-acid / ortho-hydroxy-atorvastatin acid [extracellular space] <=> 2-hydroxy-atorvastatin-acid / ortho-hydroxy-atorvastatin acid [periplasm]

23. 2-hydroxy-atorvastatin-lactone-glucuronide diffusion extracellular to periplasm
   2-hydroxy-atorvastatin-lactone-glucuronide [extracellular space] <=> 2-hydroxy-atorvastatin-lactone-glucuronide [periplasm]

24. Glucuronate transport in via proton symport 2-hydroxy-atorvastatin-lactone-glucuronide, periplasmatic
   2-hydroxy-atorvastatin-lactone-glucuronide [periplasm] + H+ [periplasm] => 2-hydroxy-atorvastatin-lactone-glucuronide [cytosol] + H+ [cytosol]

25. beta-glucuronidase reaction product export 2-hydroxy-atorvastatin-lactone / ortho-hydroxy-atorvastatin lactone, periplasmatic
   2-hydroxy-atorvastatin-lactone / ortho-hydroxy-atorvastatin lactone [cytosol] => 2-hydroxy-atorvastatin-lactone / ortho-hydroxy-atorvastatin lactone [periplasm]

26. 2-hydroxy-atorvastatin-lactone / ortho-hydroxy-atorvastatin lactone diffusion extracellular to periplasm
   2-hydroxy-atorvastatin-lactone / ortho-hydroxy-atorvastatin lactone [extracellular space] <=> 2-hydroxy-atorvastatin-lactone / ortho-hydroxy-atorvastatin lactone [periplasm]

27. 2-hydroxy S-ibuprofen-glucuronide diffusion extracellular to periplasm
   2-hydroxy S-ibuprofen-glucuronide [extracellular space] <=> 2-hydroxy S-ibuprofen-glucuronide [periplasm]

28. Glucuronate transport in via proton symport (in),2-hydroxy S-ibuprofen-glucuronide, periplasmatic
   2-hydroxy S-ibuprofen-glucuronide [periplasm] + H+ [periplasm] => 2-hydroxy S-ibuprofen-glucuronide [cytosol] + H+ [cytosol]

29. beta-glucuronidase reaction product export,2-hydroxy-S-ibuprofen, periplasmatic
   2-hydroxy-S-ibuprofen [cytosol] => 2-hydroxy-S-ibuprofen [periplasm]

30. 2-hydroxy-S-ibuprofen diffusion extracellular to periplasm
   2-hydroxy-S-ibuprofen [extracellular space] <=> 2-hydroxy-S-ibuprofen [periplasm]

31. 2-Hydroxyphenylacetate diffusion extracellular to periplasm
   2-Hydroxyphenylacetate [extracellular space] <=> 2-Hydroxyphenylacetate [periplasm]

32. 2-Hydroxyphenylacetate transport in via proton symport reversible, periplasmatic
   2-Hydroxyphenylacetate [periplasm] + H+ [periplasm] <=> 2-Hydroxyphenylacetate [cytosol] + H+ [cytosol]

33. 2-Oxobutanoate diffusion extracellular to periplasm
   2-Oxobutanoate [extracellular space] <=> 2-Oxobutanoate [periplasm]

34. 2-Oxobutanoate transport via proton symport, reversible, periplasmatic
   2-Oxobutanoate [periplasm] + H+ [periplasm] <=> 2-Oxobutanoate [cytosol] + H+ [cytosol]

35. 2-Hydroxy Carbamazepine Glucuronide diffusion extracellular to periplasm
   2-Hydroxy Carbamazepine Glucuronide [extracellular space] <=> 2-Hydroxy Carbamazepine Glucuronide [periplasm]

36. Glucuronate transport in via proton symport 2-Hydroxy Carbamazepine Glucuronide, periplasmatic
   2-Hydroxy Carbamazepine Glucuronide [periplasm] + H+ [periplasm] => 2-Hydroxy Carbamazepine Glucuronide [cytosol] + H+ [cytosol]

37. beta-glucuronidase reaction product export 2-Hydroxycarbamazepine, periplasmatic
   2-Hydroxycarbamazepine [cytosol] => 2-Hydroxycarbamazepine [periplasm]

38. 2-Hydroxycarbamazepine diffusion extracellular to periplasm
   2-Hydroxycarbamazepine [extracellular space] <=> 2-Hydroxycarbamazepine [periplasm]

39. 2-Hydroxymetronidazole Glucuronide diffusion extracellular to periplasm
   2-Hydroxymetronidazole Glucuronide [extracellular space] <=> 2-Hydroxymetronidazole Glucuronide [periplasm]

40. Glucuronate transport in via proton symport 2-Hydroxymetronidazole Glucuronide, periplasmatic
   2-Hydroxymetronidazole Glucuronide [periplasm] + H+ [periplasm] => 2-Hydroxymetronidazole Glucuronide [cytosol] + H+ [cytosol]

41. beta-glucuronidase reaction product export 2-Hydroxymetronidazole, periplasmatic
   2-Hydroxymetronidazole [cytosol] => 2-Hydroxymetronidazole [periplasm]

42. 2-Hydroxymetronidazole diffusion extracellular to periplasm
   2-Hydroxymetronidazole [extracellular space] <=> 2-Hydroxymetronidazole [periplasm]

43. (3,4-dihydroxyphenyl)acetate diffusion extracellular to periplasm
   (3,4-dihydroxyphenyl)acetate [extracellular space] <=> (3,4-dihydroxyphenyl)acetate [periplasm]

44. (3,4-dihydroxyphenyl)acetate transport in via proton symport reversible, periplasmatic
   (3,4-dihydroxyphenyl)acetate [periplasm] + H+ [periplasm] <=> (3,4-dihydroxyphenyl)acetate [cytosol] + H+ [cytosol]

45. L-dopa diffusion extracellular to periplasm
   L-dopa [extracellular space] <=> L-dopa [periplasm]

46. L-Dopa/Dopamine antiport, periplasmatic
   L-dopa [periplasm] + Dopamine [cytosol] <=> L-dopa [cytosol] + Dopamine [periplasm]

47. Dopamine diffusion extracellular to periplasm
   Dopamine [extracellular space] <=> Dopamine [periplasm]

48. 3-hydroxy S-ibuprofen-glucuronide diffusion extracellular to periplasm
   3-hydroxy S-ibuprofen-glucuronide [extracellular space] <=> 3-hydroxy S-ibuprofen-glucuronide [periplasm]

49. Glucuronate transport in via proton symport (in),3-hydroxy S-ibuprofen-glucuronide, periplasmatic
   3-hydroxy S-ibuprofen-glucuronide [periplasm] + H+ [periplasm] => 3-hydroxy S-ibuprofen-glucuronide [cytosol] + H+ [cytosol]

50. beta-glucuronidase reaction product export,3-hydroxy S-ibuprofen, periplasmatic
   3-hydroxy S-ibuprofen [cytosol] => 3-hydroxy S-ibuprofen [periplasm]

51. 3-hydroxy S-ibuprofen diffusion extracellular to periplasm
   3-hydroxy S-ibuprofen [extracellular space] <=> 3-hydroxy S-ibuprofen [periplasm]

52. 3-Hydroxyphenylacetate diffusion extracellular to periplasm
   3-Hydroxyphenylacetate [extracellular space] <=> 3-Hydroxyphenylacetate [periplasm]

53. 3-Hydroxyphenylacetate transport in via proton symport reversible, periplasmatic
   3-Hydroxyphenylacetate [periplasm] + H+ [periplasm] <=> 3-Hydroxyphenylacetate [cytosol] + H+ [cytosol]

54. beta-glucuronidase reaction product export 3-methoxy-acetaminophen, periplasmatic
   3-methoxy-acetaminophen [cytosol] => 3-methoxy-acetaminophen [periplasm]

55. 3-methoxy-acetaminophen diffusion extracellular to periplasm
   3-methoxy-acetaminophen [extracellular space] <=> 3-methoxy-acetaminophen [periplasm]

56. 3-Hydroxy Carbamazepine Glucuronide diffusion extracellular to periplasm
   3-Hydroxy Carbamazepine Glucuronide [extracellular space] <=> 3-Hydroxy Carbamazepine Glucuronide [periplasm]

57. Glucuronate transport in via proton symport 3-Hydroxy Carbamazepine Glucuronide, periplasmatic
   3-Hydroxy Carbamazepine Glucuronide [periplasm] + H+ [periplasm] => 3-Hydroxy Carbamazepine Glucuronide [cytosol] + H+ [cytosol]

58. beta-glucuronidase reaction product export 3-Hydroxycarbamazepine, periplasmatic
   3-Hydroxycarbamazepine [cytosol] => 3-Hydroxycarbamazepine [periplasm]

59. 3-Hydroxycarbamazepine diffusion extracellular to periplasm
   3-Hydroxycarbamazepine [extracellular space] <=> 3-Hydroxycarbamazepine [periplasm]

60. 3-Hydroxydesloratadine Glucuronide diffusion extracellular to periplasm
   3-Hydroxydesloratadine Glucuronide [extracellular space] <=> 3-Hydroxydesloratadine Glucuronide [periplasm]

61. Glucuronate transport in via proton symport 3-Hydroxydesloratadine Glucuronide, periplasmatic
   3-Hydroxydesloratadine Glucuronide [periplasm] + H+ [periplasm] => 3-Hydroxydesloratadine Glucuronide [cytosol] + H+ [cytosol]

62. beta-glucuronidase reaction product export 3-Hydroxydesloratadine, periplasmatic
   3-Hydroxydesloratadine [cytosol] => 3-Hydroxydesloratadine [periplasm]

63. 3-Hydroxydesloratadine diffusion extracellular to periplasm
   3-Hydroxydesloratadine [extracellular space] <=> 3-Hydroxydesloratadine [periplasm]

64. 3-Hydroxy N-Desethylamiodarone Glucuronide (3-Hydroxy_MDEA_Glc) (M15) diffusion extracellular to periplasm
   3-Hydroxy N-Desethylamiodarone Glucuronide (3-Hydroxy_MDEA_Glc) (M15) [extracellular space] <=> 3-Hydroxy N-Desethylamiodarone Glucuronide (3-Hydroxy_MDEA_Glc) (M15) [periplasm]

65. Glucuronate transport in via proton symport 3-Hydroxy N-Desethylamiodarone Glucuronide (3-Hydroxy_MDEA_Glc) (M15), periplasmatic
   3-Hydroxy N-Desethylamiodarone Glucuronide (3-Hydroxy_MDEA_Glc) (M15) [periplasm] + H+ [periplasm] => 3-Hydroxy N-Desethylamiodarone Glucuronide (3-Hydroxy_MDEA_Glc) (M15) [cytosol] + H+ [cytosol]

66. beta-glucuronidase reaction product export 3-Hydroxy N-Desethylamiodarone (3-Hydroxy_MDEA) (M8), periplasmatic
   3-Hydroxy N-Desethylamiodarone (3-Hydroxy_MDEA) (M8) [cytosol] => 3-Hydroxy N-Desethylamiodarone (3-Hydroxy_MDEA) (M8) [periplasm]

67. 3-Hydroxy N-Desethylamiodarone (3-Hydroxy_MDEA) (M8) diffusion extracellular to periplasm
   3-Hydroxy N-Desethylamiodarone (3-Hydroxy_MDEA) (M8) [extracellular space] <=> 3-Hydroxy N-Desethylamiodarone (3-Hydroxy_MDEA) (M8) [periplasm]

68. 3-Hydroxymorphinan O-Glucuronide diffusion extracellular to periplasm
   3-Hydroxymorphinan O-Glucuronide [extracellular space] <=> 3-Hydroxymorphinan O-Glucuronide [periplasm]

69. Glucuronate transport in via proton symport 3-Hydroxymorphinan O-Glucuronide, periplasmatic
   3-Hydroxymorphinan O-Glucuronide [periplasm] + H+ [periplasm] => 3-Hydroxymorphinan O-Glucuronide [cytosol] + H+ [cytosol]

70. beta-glucuronidase reaction product export 3-Hydroxymorphinan, periplasmatic
   3-Hydroxymorphinan [cytosol] => 3-Hydroxymorphinan [periplasm]

71. 3-Hydroxymorphinan diffusion extracellular to periplasm
   3-Hydroxymorphinan [extracellular space] <=> 3-Hydroxymorphinan [periplasm]

72. 4-Aminobutanoate diffusion extracellular to periplasm
   4-Aminobutanoate [extracellular space] <=> 4-Aminobutanoate [periplasm]

73. 4-aminobutyrate reversible transport in via proton symport, irreversible, periplasmatic
   4-Aminobutanoate [periplasm] + H+ [periplasm] => 4-Aminobutanoate [cytosol] + H+ [cytosol]

74. 4-aminobutyrate/glutamate antiport, periplasmatic
   4-Aminobutanoate [cytosol] + L-glutamate [periplasm] <=> 4-Aminobutanoate [periplasm] + L-glutamate [cytosol]

75. 4-Aminobenzoate diffusion extracellular to periplasm
   4-Aminobenzoate [extracellular space] <=> 4-Aminobenzoate [periplasm]

76. 4-aminobenzoic acid transport via proton symport, periplasmatic
   4-Aminobenzoate [periplasm] + H+ [periplasm] => 4-Aminobenzoate [cytosol] + H+ [cytosol]

77. 4-Dehydroxytempol 1-O-Glucuronide diffusion extracellular to periplasm
   4-Dehydroxytempol 1-O-Glucuronide [extracellular space] <=> 4-Dehydroxytempol 1-O-Glucuronide [periplasm]

78. Glucuronate transport in via proton symport 4-Dehydroxytempol 1-O-Glucuronide, periplasmatic
   4-Dehydroxytempol 1-O-Glucuronide [periplasm] + H+ [periplasm] => 4-Dehydroxytempol 1-O-Glucuronide [cytosol] + H+ [cytosol]

79. beta-glucuronidase reaction product export 4-Dehydroxytempol, periplasmatic
   4-Dehydroxytempol [cytosol] => 4-Dehydroxytempol [periplasm]

80. 4-Dehydroxytempol diffusion extracellular to periplasm
   4-Dehydroxytempol [extracellular space] <=> 4-Dehydroxytempol [periplasm]

81. 4-OH-midazolam-glucuronide diffusion extracellular to periplasm
   4-OH-midazolam-glucuronide [extracellular space] <=> 4-OH-midazolam-glucuronide [periplasm]

82. Glucuronate transport in via proton symport 4-OH-midazolam-glucuronide, periplasmatic
   4-OH-midazolam-glucuronide [periplasm] + H+ [periplasm] => 4-OH-midazolam-glucuronide [cytosol] + H+ [cytosol]

83. beta-glucuronidase reaction product export 4-OH-midazolam, periplasmatic
   4-OH-midazolam [cytosol] => 4-OH-midazolam [periplasm]

84. 4-OH-midazolam diffusion extracellular to periplasm
   4-OH-midazolam [extracellular space] <=> 4-OH-midazolam [periplasm]

85. 4-Hydroxydiclofenac Glucuronide diffusion extracellular to periplasm
   4-Hydroxydiclofenac Glucuronide [extracellular space] <=> 4-Hydroxydiclofenac Glucuronide [periplasm]

86. Glucuronate transport in via proton symport 4-Hydroxydiclofenac Glucuronide, periplasmatic
   4-Hydroxydiclofenac Glucuronide [periplasm] + H+ [periplasm] => 4-Hydroxydiclofenac Glucuronide [cytosol] + H+ [cytosol]

87. beta-glucuronidase reaction product export 4-Hydroxydiclofenac, periplasmatic
   4-Hydroxydiclofenac [cytosol] => 4-Hydroxydiclofenac [periplasm]

88. 4-Hydroxydiclofenac diffusion extracellular to periplasm
   4-Hydroxydiclofenac [extracellular space] <=> 4-Hydroxydiclofenac [periplasm]

89. 4-Hydroxybenzyl Ketoprofen Glucuronide diffusion extracellular to periplasm
   4-Hydroxybenzyl Ketoprofen Glucuronide [extracellular space] <=> 4-Hydroxybenzyl Ketoprofen Glucuronide [periplasm]

90. Glucuronate transport in via proton symport 4-Hydroxybenzyl Ketoprofen Glucuronide, periplasmatic
   4-Hydroxybenzyl Ketoprofen Glucuronide [periplasm] + H+ [periplasm] => 4-Hydroxybenzyl Ketoprofen Glucuronide [cytosol] + H+ [cytosol]

91. beta-glucuronidase reaction product export 4-Hydroxybenzyl Ketoprofen, periplasmatic
   4-Hydroxybenzyl Ketoprofen [cytosol] => 4-Hydroxybenzyl Ketoprofen [periplasm]

92. 4-Hydroxybenzyl Ketoprofen diffusion extracellular to periplasm
   4-Hydroxybenzyl Ketoprofen [extracellular space] <=> 4-Hydroxybenzyl Ketoprofen [periplasm]

93. 4-Hydroxy Levamisole Glucuronide diffusion extracellular to periplasm
   4-Hydroxy Levamisole Glucuronide [extracellular space] <=> 4-Hydroxy Levamisole Glucuronide [periplasm]

94. Glucuronate transport in via proton symport 4-Hydroxy Levamisole Glucuronide, periplasmatic
   4-Hydroxy Levamisole Glucuronide [periplasm] + H+ [periplasm] => 4-Hydroxy Levamisole Glucuronide [cytosol] + H+ [cytosol]

95. beta-glucuronidase reaction product export 4-Hydroxy Levamisole (M1), periplasmatic
   4-Hydroxy Levamisole (M1) [cytosol] => 4-Hydroxy Levamisole (M1) [periplasm]

96. 4-Hydroxy Levamisole (M1) diffusion extracellular to periplasm
   4-Hydroxy Levamisole (M1) [extracellular space] <=> 4-Hydroxy Levamisole (M1) [periplasm]

97. 4-Hydroxymethamphetamine Glucuronide diffusion extracellular to periplasm
   4-Hydroxymethamphetamine Glucuronide [extracellular space] <=> 4-Hydroxymethamphetamine Glucuronide [periplasm]

98. Glucuronate transport in via proton symport 4-Hydroxymethamphetamine Glucuronide, periplasmatic
   4-Hydroxymethamphetamine Glucuronide [periplasm] + H+ [periplasm] => 4-Hydroxymethamphetamine Glucuronide [cytosol] + H+ [cytosol]

99. beta-glucuronidase reaction product export 4-Hydroxymethamphetamine, periplasmatic
   4-Hydroxymethamphetamine [cytosol] => 4-Hydroxymethamphetamine [periplasm]

100. 4-Hydroxymethamphetamine diffusion extracellular to periplasm
   4-Hydroxymethamphetamine [extracellular space] <=> 4-Hydroxymethamphetamine [periplasm]

101. 4-Hydroxypropranolol Glucuronide diffusion extracellular to periplasm
   4-Hydroxypropranolol Glucuronide [extracellular space] <=> 4-Hydroxypropranolol Glucuronide [periplasm]

102. Glucuronate transport in via proton symport 4-Hydroxypropranolol Glucuronide, periplasmatic
   4-Hydroxypropranolol Glucuronide [periplasm] + H+ [periplasm] => 4-Hydroxypropranolol Glucuronide [cytosol] + H+ [cytosol]

103. beta-glucuronidase reaction product export 4-Hydroxypropanolol, periplasmatic
   4-Hydroxypropanolol [cytosol] => 4-Hydroxypropanolol [periplasm]

104. 4-Hydroxypropanolol diffusion extracellular to periplasm
   4-Hydroxypropanolol [extracellular space] <=> 4-Hydroxypropanolol [periplasm]

105. 4-Hydroxy Triazolam Glucuronide diffusion extracellular to periplasm
   4-Hydroxy Triazolam Glucuronide [extracellular space] <=> 4-Hydroxy Triazolam Glucuronide [periplasm]

106. Glucuronate transport in via proton symport 4-Hydroxy Triazolam Glucuronide, periplasmatic
   4-Hydroxy Triazolam Glucuronide [periplasm] + H+ [periplasm] => 4-Hydroxy Triazolam Glucuronide [cytosol] + H+ [cytosol]

107. beta-glucuronidase reaction product export 4-Hydroxytriazolam, periplasmatic
   4-Hydroxytriazolam [cytosol] => 4-Hydroxytriazolam [periplasm]

108. 4-Hydroxytriazolam diffusion extracellular to periplasm
   4-Hydroxytriazolam [extracellular space] <=> 4-Hydroxytriazolam [periplasm]

109. 4-Hydroxyvoriconazole Glucuronide diffusion extracellular to periplasm
   4-Hydroxyvoriconazole Glucuronide [extracellular space] <=> 4-Hydroxyvoriconazole Glucuronide [periplasm]

110. Glucuronate transport in via proton symport 4-Hydroxyvoriconazole Glucuronide, periplasmatic
   4-Hydroxyvoriconazole Glucuronide [periplasm] + H+ [periplasm] => 4-Hydroxyvoriconazole Glucuronide [cytosol] + H+ [cytosol]

111. beta-glucuronidase reaction product export 4-Hydroxyvoriconazole, periplasmatic
   4-Hydroxyvoriconazole [cytosol] => 4-Hydroxyvoriconazole [periplasm]

112. 4-Hydroxyvoriconazole diffusion extracellular to periplasm
   4-Hydroxyvoriconazole [extracellular space] <=> 4-Hydroxyvoriconazole [periplasm]

113. 5-aminosalicylic acid (Mesalamine) diffusion extracellular to periplasm
   5-Aminosalicylic Acid (Mesalamine) [extracellular space] <=> 5-Aminosalicylic Acid (Mesalamine) [periplasm]

114. 5-aminosalicylic acid permease, periplasmatic
   5-Aminosalicylic Acid (Mesalamine) [periplasm] <=> 5-Aminosalicylic Acid (Mesalamine) [cytosol]

115. 5-Fluorouracil diffusion extracellular to periplasm
   5-Fluorouracil [extracellular space] <=> 5-Fluorouracil [periplasm]

116. 5-Fluorouracil transport via Faciliated Diffusion, periplasmatic
   5-Fluorouracil [periplasm] <=> 5-Fluorouracil [cytosol]

117. 5-Methyltetrahydrofolate diffusion extracellular to periplasm
   5-Methyltetrahydrofolate [extracellular space] <=> 5-Methyltetrahydrofolate [periplasm]

118. 5-hydroxy-fluvastatin-glucuronide diffusion extracellular to periplasm
   5-hydroxy-fluvastatin-glucuronide [extracellular space] <=> 5-hydroxy-fluvastatin-glucuronide [periplasm]

119. Glucuronate transport in via proton symport 5-hydroxy-fluvastatin-glucuronide, periplasmatic
   5-hydroxy-fluvastatin-glucuronide [periplasm] + H+ [periplasm] => 5-hydroxy-fluvastatin-glucuronide [cytosol] + H+ [cytosol]

120. beta-glucuronidase reaction product export 5-hydroxy-fluvastatin, periplasmatic
   5-hydroxy-fluvastatin [cytosol] => 5-hydroxy-fluvastatin [periplasm]

121. 5-hydroxy-fluvastatin diffusion extracellular to periplasm
   5-hydroxy-fluvastatin [extracellular space] <=> 5-hydroxy-fluvastatin [periplasm]

122. 5-Hydroxy-Sulfapyridine-O-Glucuronide diffusion extracellular to periplasm
   5-Hydroxy-Sulfapyridine-O-Glucuronide [extracellular space] <=> 5-Hydroxy-Sulfapyridine-O-Glucuronide [periplasm]

123. Glucuronate transport in via proton symport 5-Hydroxy-Sulfapyridine-O-Glucuronide, periplasmatic
   5-Hydroxy-Sulfapyridine-O-Glucuronide [periplasm] + H+ [periplasm] => 5-Hydroxy-Sulfapyridine-O-Glucuronide [cytosol] + H+ [cytosol]

124. beta-glucuronidase reaction product export 5-Hydroxy-Sulfapyridine, periplasmatic
   5-Hydroxy-Sulfapyridine [cytosol] => 5-Hydroxy-Sulfapyridine [periplasm]

125. 5-Hydroxy-Sulfapyridine diffusion extracellular to periplasm
   5-Hydroxy-Sulfapyridine [extracellular space] <=> 5-Hydroxy-Sulfapyridine [periplasm]

126. 6-beta-OH-gliclazide-glucuronide diffusion extracellular to periplasm
   6-beta-OH-gliclazide-glucuronide [extracellular space] <=> 6-beta-OH-gliclazide-glucuronide [periplasm]

127. Glucuronate transport in via proton symport 6-beta-OH-gliclazide-glucuronide, periplasmatic
   6-beta-OH-gliclazide-glucuronide [periplasm] + H+ [periplasm] => 6-beta-OH-gliclazide-glucuronide [cytosol] + H+ [cytosol]

128. beta-glucuronidase reaction product export 6-beta-OH-gliclazide, periplasmatic
   6-beta-OH-gliclazide [cytosol] => 6-beta-OH-gliclazide [periplasm]

129. 6-beta-OH-gliclazide diffusion extracellular to periplasm
   6-beta-OH-gliclazide [extracellular space] <=> 6-beta-OH-gliclazide [periplasm]

130. 6-hydroxy-fluvastatin-glucuronide diffusion extracellular to periplasm
   6-hydroxy-fluvastatin-glucuronide [extracellular space] <=> 6-hydroxy-fluvastatin-glucuronide [periplasm]

131. Glucuronate transport in via proton symport 6-hydroxy-fluvastatin-glucuronide, periplasmatic
   6-hydroxy-fluvastatin-glucuronide [periplasm] + H+ [periplasm] => 6-hydroxy-fluvastatin-glucuronide [cytosol] + H+ [cytosol]

132. beta-glucuronidase reaction product export 6-hydroxy-fluvastatin, periplasmatic
   6-hydroxy-fluvastatin [cytosol] => 6-hydroxy-fluvastatin [periplasm]

133. 6-hydroxy-fluvastatin diffusion extracellular to periplasm
   6-hydroxy-fluvastatin [extracellular space] <=> 6-hydroxy-fluvastatin [periplasm]

134. 7-Aminoclonazepam diffusion extracellular to periplasm
   7-Aminoclonazepam [extracellular space] <=> 7-Aminoclonazepam [periplasm]

135. 7-beta-OH-gliclazide-glucuronide diffusion extracellular to periplasm
   7-beta-OH-gliclazide-glucuronide [extracellular space] <=> 7-beta-OH-gliclazide-glucuronide [periplasm]

136. Glucuronate transport in via proton symport (in),7-beta-OH-gliclazide-glucuronide, periplasmatic
   7-beta-OH-gliclazide-glucuronide [periplasm] + H+ [periplasm] => 7-beta-OH-gliclazide-glucuronide [cytosol] + H+ [cytosol]

137. beta-glucuronidase reaction product export,7-beta-OH-gliclazide, periplasmatic
   7-beta-OH-gliclazide [cytosol] => 7-beta-OH-gliclazide [periplasm]

138. 7-beta-OH-gliclazide diffusion extracellular to periplasm
   7-beta-OH-gliclazide [extracellular space] <=> 7-beta-OH-gliclazide [periplasm]

139. 7-Dehydrochenodeoxycholate diffusion extracellular to periplasm
   7-Dehydrochenodeoxycholate [extracellular space] <=> 7-Dehydrochenodeoxycholate [periplasm]

140. 3alpha,12alpha-Dihydroxy-7-oxo-5beta-cholanate diffusion extracellular to periplasm
   3alpha,12alpha-Dihydroxy-7-oxo-5beta-cholanate [extracellular space] <=> 3alpha,12alpha-Dihydroxy-7-oxo-5beta-cholanate [periplasm]

141. Bile acid transport, 7-Dehydrocholate, periplasmatic
   3alpha,12alpha-Dihydroxy-7-oxo-5beta-cholanate [periplasm] + H+ [periplasm] <=> 3alpha,12alpha-Dihydroxy-7-oxo-5beta-cholanate [cytosol] + H+ [cytosol]

142. 7-hydroxy-Efavirenz Glucuronide diffusion extracellular to periplasm
   7-hydroxy-Efavirenz Glucuronide [extracellular space] <=> 7-hydroxy-Efavirenz Glucuronide [periplasm]

143. Glucuronate transport in via proton symport 7-hydroxy-Efavirenz Glucuronide, periplasmatic
   7-hydroxy-Efavirenz Glucuronide [periplasm] + H+ [periplasm] => 7-hydroxy-Efavirenz Glucuronide [cytosol] + H+ [cytosol]

144. beta-glucuronidase reaction product export 7-hydroxy-Efavirenz, periplasmatic
   7-hydroxy-Efavirenz [cytosol] => 7-hydroxy-Efavirenz [periplasm]

145. 7-hydroxy-Efavirenz diffusion extracellular to periplasm
   7-hydroxy-Efavirenz [extracellular space] <=> 7-hydroxy-Efavirenz [periplasm]

146. 8,14-Dihydroxyefavirenz Glucuronide diffusion extracellular to periplasm
   8,14-Dihydroxyefavirenz Glucuronide [extracellular space] <=> 8,14-Dihydroxyefavirenz Glucuronide [periplasm]

147. Glucuronate transport in via proton symport 8 14-Dihydroxyefavirenz Glucuronide, periplasmatic
   8,14-Dihydroxyefavirenz Glucuronide [periplasm] + H+ [periplasm] => 8,14-Dihydroxyefavirenz Glucuronide [cytosol] + H+ [cytosol]

148. beta-glucuronidase reaction product export 8 14-Dihydroxyefavirenz, periplasmatic
   8,14-Dihydroxyefavirenz [cytosol] => 8,14-Dihydroxyefavirenz [periplasm]

149. 8,14-Dihydroxyefavirenz diffusion extracellular to periplasm
   8,14-Dihydroxyefavirenz [extracellular space] <=> 8,14-Dihydroxyefavirenz [periplasm]

150. 8-hydroxy-Efavirenz Glucuronide diffusion extracellular to periplasm
   8-hydroxy-Efavirenz Glucuronide [extracellular space] <=> 8-hydroxy-Efavirenz Glucuronide [periplasm]

151. Glucuronate transport in via proton symport 8-hydroxy-Efavirenz Glucuronide, periplasmatic
   8-hydroxy-Efavirenz Glucuronide [periplasm] + H+ [periplasm] => 8-hydroxy-Efavirenz Glucuronide [cytosol] + H+ [cytosol]

152. beta-glucuronidase reaction product export 8-hydroxy-Efavirenz, periplasmatic
   8-hydroxy-Efavirenz [cytosol] => 8-hydroxy-Efavirenz [periplasm]

153. 8-hydroxy-Efavirenz diffusion extracellular to periplasm
   8-hydroxy-Efavirenz [extracellular space] <=> 8-hydroxy-Efavirenz [periplasm]

154. N-Acetyl-5-Aminosalicylic Acid permease, periplasmatic
   N-Acetyl-5-Aminosalicylic Acid [cytosol] <=> N-Acetyl-5-Aminosalicylic Acid [periplasm]

155. N-Acetyl-5-Aminosalicylic Acid diffusion extracellular to periplasm
   N-Acetyl-5-Aminosalicylic Acid [extracellular space] <=> N-Acetyl-5-Aminosalicylic Acid [periplasm]

156. acetaldehyde diffusion extracellular to periplasm
   Acetaldehyde [extracellular space] <=> Acetaldehyde [periplasm]

157. Acetaldehyde Reversible Transport, periplasmatic
   Acetaldehyde [periplasm] <=> Acetaldehyde [cytosol]

158. N-acetyl-D-glucosamine diffusion extracellular to periplasm
   N-acetyl-D-glucosamine [extracellular space] <=> N-acetyl-D-glucosamine [periplasm]

159. N-Acetyl-D-glucosamine transport via PEP:Pyr PTS, periplasmatic
   N-acetyl-D-glucosamine [periplasm] + Phosphoenolpyruvate [cytosol] => N-acetyl-D-glucosamine 6-phosphate(2-) [cytosol] + Pyruvate [cytosol]

160. N-Acetylisoniazid permease, periplasmatic
   N-Acetylisoniazid [cytosol] <=> N-Acetylisoniazid [periplasm]

161. N-Acetylisoniazid diffusion extracellular to periplasm
   N-Acetylisoniazid [extracellular space] <=> N-Acetylisoniazid [periplasm]

162. Acetaminophen glucuronide diffusion extracellular to periplasm
   Acetaminophen glucuronide [extracellular space] <=> Acetaminophen glucuronide [periplasm]

163. Glucuronate transport in via proton symport Acetaminophen glucuronide, periplasmatic
   Acetaminophen glucuronide [periplasm] + H+ [periplasm] => Acetaminophen glucuronide [cytosol] + H+ [cytosol]

164. Acetaminophen Glucuronide diffusion extracellular to periplasm
   Acetaminophen Glucuronide [extracellular space] <=> Acetaminophen Glucuronide [periplasm]

165. Glucuronate transport in via proton symport Acetaminophen Glucuronide, periplasmatic
   Acetaminophen Glucuronide [periplasm] + H+ [periplasm] => Acetaminophen Glucuronide [cytosol] + H+ [cytosol]

166. beta-glucuronidase reaction product export Acetaminophen, periplasmatic
   acetaminophen/ paracetamol [cytosol] => acetaminophen/ paracetamol [periplasm]

167. acetaminophen/ paracetamol diffusion extracellular to periplasm
   acetaminophen/ paracetamol [extracellular space] <=> acetaminophen/ paracetamol [periplasm]

168. Acetyl 4-Aminobenzoylglycine Glucuronide diffusion extracellular to periplasm
   Acetyl 4-Aminobenzoylglycine Glucuronide [extracellular space] <=> Acetyl 4-Aminobenzoylglycine Glucuronide [periplasm]

169. Glucuronate transport in via proton symport Acetyl 4-Aminobenzoylglycine Glucuronide, periplasmatic
   Acetyl 4-Aminobenzoylglycine Glucuronide [periplasm] + H+ [periplasm] => Acetyl 4-Aminobenzoylglycine Glucuronide [cytosol] + H+ [cytosol]

170. beta-glucuronidase reaction product export Acetyl 4-Aminobenzoylglycine, periplasmatic
   Acetyl 4-Aminobenzoylglycine [cytosol] => Acetyl 4-Aminobenzoylglycine [periplasm]

171. Acetyl 4-Aminobenzoylglycine diffusion extracellular to periplasm
   Acetyl 4-Aminobenzoylglycine [extracellular space] <=> Acetyl 4-Aminobenzoylglycine [periplasm]

172. acetate diffusion extracellular to periplasm
   Acetate [extracellular space] <=> Acetate [periplasm]

173. acetate transporter, periplasmatic
   Acetate [periplasm] <=> Acetate [cytosol]

174. Adenosine diffusion extracellular to periplasm
   Adenosine [extracellular space] <=> Adenosine [periplasm]

175. Adenosine Transport Cnt3, periplasmatic
   Adenosine [periplasm] + H+ [periplasm] <=> Adenosine [cytosol] + H+ [cytosol]

176. Adenosylcobalamin diffusion extracellular to periplasm
   Adenosylcobalamin [extracellular space] <=> Adenosylcobalamin [periplasm]

177. Adenosylcobalamin transport via ABC system, periplasmatic
   Adenosylcobalamin [periplasm] + ATP [cytosol] + H2O [cytosol] => Adenosylcobalamin [cytosol] + ADP [cytosol] + H+ [cytosol] + phosphate [cytosol]

178. Release of B12 by SIMPle Diffusion, periplasmatic
   Adenosylcobalamin [cytosol] => Adenosylcobalamin [periplasm]

179. 2-Oxoglutarate diffusion extracellular to periplasm
   2-Oxoglutarate [extracellular space] <=> 2-Oxoglutarate [periplasm]

180. 2-oxoglutarate reversible transport via symport, periplasmatic
   2-Oxoglutarate [periplasm] + H+ [periplasm] <=> 2-Oxoglutarate [cytosol] + H+ [cytosol]

181. L-alanyl-L-aspartate diffusion extracellular to periplasm
   L-alanyl-L-aspartate [extracellular space] <=> L-alanyl-L-aspartate [periplasm]

182. L-alanyl-L-aspartate transport via ABC system, periplasmatic
   L-alanyl-L-aspartate [periplasm] + ATP [cytosol] + H2O [cytosol] => ADP [cytosol] + L-alanyl-L-aspartate [cytosol] + H+ [cytosol] + phosphate [cytosol]

183. L-alanyl-L-glutamine diffusion extracellular to periplasm
   L-alanyl-L-glutamine [extracellular space] <=> L-alanyl-L-glutamine [periplasm]

184. L-alanyl-L-glutamine transport via ABC system, periplasmatic
   L-alanyl-L-glutamine [periplasm] + ATP [cytosol] + H2O [cytosol] => ADP [cytosol] + L-alanyl-L-glutamine [cytosol] + H+ [cytosol] + phosphate [cytosol]

185. L-alanyl-L-glutamate diffusion extracellular to periplasm
   L-alanyl-L-glutamate [extracellular space] <=> L-alanyl-L-glutamate [periplasm]

186. L-alanyl-L-glutamate transport via ABC system, periplasmatic
   L-alanyl-L-glutamate [periplasm] + ATP [cytosol] + H2O [cytosol] => ADP [cytosol] + L-alanyl-L-glutamate [cytosol] + H+ [cytosol] + phosphate [cytosol]

187. L-alanylglycine diffusion extracellular to periplasm
   L-alanylglycine [extracellular space] <=> L-alanylglycine [periplasm]

188. L-alanylglycine transport via ABC system, periplasmatic
   L-alanylglycine [periplasm] + ATP [cytosol] + H2O [cytosol] => ADP [cytosol] + L-alanylglycine [cytosol] + H+ [cytosol] + phosphate [cytosol]

189. L-alanyl-L-histidine diffusion extracellular to periplasm
   L-alanyl-L-histidine [extracellular space] <=> L-alanyl-L-histidine [periplasm]

190. L-alanyl-L-histidine transport via ABC system, periplasmatic
   L-alanyl-L-histidine [periplasm] + ATP [cytosol] + H2O [cytosol] => ADP [cytosol] + L-alanyl-L-histidine [cytosol] + H+ [cytosol] + phosphate [cytosol]

191. L-alanyl-L-leucine diffusion extracellular to periplasm
   L-alanyl-L-leucine [extracellular space] <=> L-alanyl-L-leucine [periplasm]

192. L-alanyl-L-leucine transport via ABC system, periplasmatic
   L-alanyl-L-leucine [periplasm] + ATP [cytosol] + H2O [cytosol] => ADP [cytosol] + L-alanyl-L-leucine [cytosol] + H+ [cytosol] + phosphate [cytosol]

193. L-alanyl-L-threonine diffusion extracellular to periplasm
   L-alanyl-L-threonine [extracellular space] <=> L-alanyl-L-threonine [periplasm]

194. L-alanyl-L-threonine transport via ABC system, periplasmatic
   L-alanyl-L-threonine [periplasm] + ATP [cytosol] + H2O [cytosol] => ADP [cytosol] + L-alanyl-L-threonine [cytosol] + H+ [cytosol] + phosphate [cytosol]

195. D-alanine diffusion extracellular to periplasm
   D-alanine [extracellular space] <=> D-alanine [periplasm]

196. D-Alanine Transport via Proton Symport, periplasmatic
   D-alanine [periplasm] + H+ [periplasm] <=> D-alanine [cytosol] + H+ [cytosol]

197. L-alanine diffusion extracellular to periplasm
   L-alanine [extracellular space] <=> L-alanine [periplasm]

198. Transport of Alanine via Pat4, periplasmatic
   L-alanine [periplasm] <=> L-alanine [cytosol]

199. L-alanine transport in via proton symport, periplasmatic
   L-alanine [periplasm] + H+ [periplasm] => L-alanine [cytosol] + H+ [cytosol]

200. Allantoin diffusion extracellular to periplasm
   Allantoin [extracellular space] <=> Allantoin [periplasm]

201. Allatoin transport in via proton symport, periplasmatic
   Allantoin [periplasm] + H+ [periplasm] <=> Allantoin [cytosol] + H+ [cytosol]

202. 4-Hydroxyalprazolam Glucuronide diffusion extracellular to periplasm
   4-Hydroxyalprazolam Glucuronide [extracellular space] <=> 4-Hydroxyalprazolam Glucuronide [periplasm]

203. Glucuronate transport in via proton symport 4-Hydroxyalprazolam Glucuronide, periplasmatic
   4-Hydroxyalprazolam Glucuronide [periplasm] + H+ [periplasm] => 4-Hydroxyalprazolam Glucuronide [cytosol] + H+ [cytosol]

204. beta-glucuronidase reaction product export 4-Hydroxyalprazolam, periplasmatic
   4-Hydroxyalprazolam [cytosol] => 4-Hydroxyalprazolam [periplasm]

205. 4-Hydroxyalprazolam diffusion extracellular to periplasm
   4-Hydroxyalprazolam [extracellular space] <=> 4-Hydroxyalprazolam [periplasm]

206. Alpha-Hydroxyalprazolam Glucuronide diffusion extracellular to periplasm
   Alpha-Hydroxyalprazolam Glucuronide [extracellular space] <=> Alpha-Hydroxyalprazolam Glucuronide [periplasm]

207. Glucuronate transport in via proton symport Alpha-Hydroxyalprazolam Glucuronide, periplasmatic
   Alpha-Hydroxyalprazolam Glucuronide [periplasm] + H+ [periplasm] => Alpha-Hydroxyalprazolam Glucuronide [cytosol] + H+ [cytosol]

208. beta-glucuronidase reaction product export Alpha-Hydroxyalprazolam, periplasmatic
   Alpha-Hydroxyalprazolam [cytosol] => Alpha-Hydroxyalprazolam [periplasm]

209. Alpha-Hydroxyalprazolam diffusion extracellular to periplasm
   Alpha-Hydroxyalprazolam [extracellular space] <=> Alpha-Hydroxyalprazolam [periplasm]

210. Desmethylalfentanil Glucuronide (AM14 Glucuronide) diffusion extracellular to periplasm
   Desmethylalfentanil Glucuronide (AM14 Glucuronide) [extracellular space] <=> Desmethylalfentanil Glucuronide (AM14 Glucuronide) [periplasm]

211. Glucuronate transport in via proton symport Desmethylalfentanil Glucuronide (AM14 Glucuronide), periplasmatic
   Desmethylalfentanil Glucuronide (AM14 Glucuronide) [periplasm] + H+ [periplasm] => Desmethylalfentanil Glucuronide (AM14 Glucuronide) [cytosol] + H+ [cytosol]

212. beta-glucuronidase reaction product export Desmethylalfentanil (AM14), periplasmatic
   Desmethylalfentanil (AM14) [cytosol] => Desmethylalfentanil (AM14) [periplasm]

213. Desmethylalfentanil (AM14) diffusion extracellular to periplasm
   Desmethylalfentanil (AM14) [extracellular space] <=> Desmethylalfentanil (AM14) [periplasm]

Subsystem: Transport, periplasmatic